28188.26 (emmamglass/PATHGENN): Biotin metabolism
Organism: Capnocytophaga canimorsus
5 reactions and 4 genes.
The model file names no subsystems; reactions are grouped by the subsystem or pathway that their identifiers have in BiGG, VMH, KEGG or MetaCyc, so a group may be only a fragment of its pathway.
The model names genes by KEGG entries, such as ccm:Ccan_07240. These are probably homologs, not this organism's own genes.

- BIOT + ATP -> Biotinyl-5-AMP + PPi in the cytosol. Biotin:CoA ligase (AMP-forming) (EC 6.2.1.11, 6.3.4.10, 6.3.4.11), encoded by ccm:Ccan_07240.
- Apo-[carboxylase] + Biotinyl-5-AMP <-> AMP + 2 H+ + Holo-[carboxylase] in the cytosol. Biotinyl-5'-AMP:apo-[carboxylase] ligase (AMP-forming) (EC 6.3.4.10, 6.3.4.11, 6.3.4.15), encoded by ccm:Ccan_07240.
- Pimeloyl-CoA + L-Alanine + H+ <-> 8-Amino-7-oxononanoate + CoA + CO2 in the cytosol. 6-Carboxyhexanoyl-Coa:L-Alanine C-Carboxyhexanoyltransferase (Decarboxylating) (EC 2.3.1.47), encoded by ccm:Ccan_15820.
- S-Adenosyl-L-methionine + 8-Amino-7-oxononanoate <-> 7-8-Diaminononanoate + S-Adenosyl-4-methylthio-2-oxobutanoate in the cytosol. 7,8-diaminonanoate transaminase (EC 2.6.1.62), encoded by ccm:Ccan_09870.
- ATP + CO2 + 7-8-Diaminononanoate -> Dethiobiotin + ADP + Phosphate + 3 H+ in the cytosol. 7,8-Diaminononanoate:carbon-dioxide cyclo-ligase (EC 6.3.3.3), encoded by ccm:Ccan_15840.

Genes: ccm:Ccan_09870, ccm:Ccan_07240, ccm:Ccan_15840, ccm:Ccan_15820